One subsystem of SRR9274607.asm1 (Gibbons-Lab/2021_microbiome_course_data), a genome-scale metabolic model of an organism or community that the file does not name: 28 reactions and 30 genes.
The model file names no subsystems; reactions are grouped by the subsystem or pathway that their identifiers have in BiGG, VMH, KEGG or MetaCyc, so a group may be only a fragment of its pathway.

1. Adenylosuccinate synthase, EC 6.3.4.4
   L-Aspartate + GTP + IMP -> N6-(1,2-Dicarboxyethyl)-AMP + GDP + 2 H+ + Phosphate  (cytosol)
   Genes: k141_882_16

2. Adenylsuccinate lyase, EC 4.3.2.2
   N6-(1,2-Dicarboxyethyl)-AMP <-> AMP + Fumarate  (cytosol)
   Genes: k141_1910_7

3. Adenylosuccinate lyase, EC 4.3.2.2
   (S)-2-[5-Amino-1-(5-phospho-D-ribosyl)imidazole-4-carboxamido]succinate <-> 5-Amino-1-(5-Phospho-D-ribosyl)imidazole-4-carboxamide + Fumarate  (cytosol)
   Genes: k141_1910_7

4. Phosphoribosylaminoimidazolecarboxamide formyltransferase, EC 2.1.2.3
   10-Formyltetrahydrofolate + 5-Amino-1-(5-Phospho-D-ribosyl)imidazole-4-carboxamide <-> 5-Formamido-1-(5-phospho-D-ribosyl)imidazole-4-carboxamide + 5,6,7,8-Tetrahydrofolate  (cytosol)
   Genes: k141_836_11 or k141_860_20

5. IMP cyclohydrolase, EC 2.1.2.3, 3.5.4.10
   H2O + IMP <-> 5-Formamido-1-(5-phospho-D-ribosyl)imidazole-4-carboxamide  (cytosol)
   Genes: k141_836_11 or k141_860_20

6. Phosphoribosylglycinamide formyltransferase, EC 2.1.2.2
   10-Formyltetrahydrofolate + N1-(5-Phospho-D-ribosyl)glycinamide <-> N2-Formyl-N1-(5-phospho-D-ribosyl)glycinamide + H+ + 5,6,7,8-Tetrahydrofolate  (cytosol)
   Genes: k141_1150_192 or k141_564_66 or k141_758_34 or k141_864_68

7. Phosphoribosylformylglycinamidine synthase, EC 6.3.5.3
   ATP + N2-Formyl-N1-(5-phospho-D-ribosyl)glycinamide + L-Glutamine + H2O -> ADP + 2-(Formamido)-N1-(5-phospho-D-ribosyl)acetamidine + L-Glutamate + 2 H+ + Phosphate  (cytosol)
   Genes: k141_1866_11

8. Phosphoribosylaminoimidazole synthase, EC 6.3.3.1
   ATP + 2-(Formamido)-N1-(5-phospho-D-ribosyl)acetamidine -> ADP + 5-amino-1-(5-phospho-D-ribosyl)imidazole + H+ + Phosphate  (cytosol)
   Genes: k141_564_66

9. Phosphoribosylaminoimidazole carboxylase, EC 6.3.4.18
   5-amino-1-(5-phospho-D-ribosyl)imidazole + ATP + Bicarbonate -> 5-phosphoribosyl-5-carboxyaminoimidazole + ADP + H+ + Phosphate  (cytosol)
   Genes: k141_2188_44 or k141_758_34

10. Phosphoribosylaminoimidazole carboxylase (mutase rxn), EC 5.4.99.18
   5-amino-1-(5-phospho-D-ribosyl)imidazole-4-carboxylate <-> 5-phosphoribosyl-5-carboxyaminoimidazole  (cytosol)
   Genes: k141_2188_44

11. Fumarate dependent DHORD, EC 1.3.98.1
   (S)-Dihydroorotate + Fumarate -> Orotate + Succinate  (cytosol)
   Genes: k141_1552_33 or k141_529_26

12. Orotate phosphoribosyltransferase, EC 2.4.2.10
   Orotidine 5'-phosphate + Diphosphate <-> Orotate + 5-Phospho-alpha-D-ribose 1-diphosphate  (cytosol)
   Genes: k141_1988_40

13. Glutamine phosphoribosyldiphosphate amidotransferase, EC 2.4.2.14
   L-Glutamine + H2O + 5-Phospho-alpha-D-ribose 1-diphosphate -> L-Glutamate + Diphosphate + 5-Phospho-beta-D-ribosylamine  (cytosol)
   Genes: k141_2016_15 or k141_880_6

14. Phosphoribosylglycinamide synthase, EC 6.3.4.13
   ATP + Glycine + 5-Phospho-beta-D-ribosylamine <-> ADP + N1-(5-Phospho-D-ribosyl)glycinamide + H+ + Phosphate  (cytosol)
   Genes: k141_564_66

15. GAR transformylase-T, EC 2.1.2.-
   ATP + Formate + N1-(5-Phospho-D-ribosyl)glycinamide -> ADP + N2-Formyl-N1-(5-phospho-D-ribosyl)glycinamide + H+ + Phosphate  (cytosol)
   Genes: k141_758_34 or k141_864_68

16. Aspartate carbamoyltransferase, EC 2.1.3.2
   L-Aspartate + Carbamoyl phosphate -> N-Carbamoyl-L-aspartate + H+ + Phosphate  (cytosol)
   Genes: k141_2016_17 or k141_845_23

17. Dihydroorotase, EC 3.5.2.3
   (S)-Dihydroorotate + H2O <-> N-Carbamoyl-L-aspartate + H+  (cytosol)
   Genes: k141_168_37 or k141_2016_17 or k141_570_46

18. CTP synthase (glutamine), EC 6.3.4.2
   ATP + L-Glutamine + H2O + UTP -> ADP + CTP + L-Glutamate + 2 H+ + Phosphate  (cytosol)
   Genes: k141_2016_50

19. Dihydoorotic acid dehydrogenase (quinone8)
   (S)-Dihydroorotate + Ubiquinone-8 -> Orotate + Ubiquinol-8  (cytosol)
   Genes: k141_1552_32 or (k141_1552_32 and k141_1552_33)

20. Dihydroorotic acid (menaquinone-8)
   (S)-Dihydroorotate + Menaquinone 8 -> Menaquinol 8 + Orotate  (cytosol)
   Genes: k141_1552_32 and k141_1552_33

21. Dihydoorotic acid dehydrogenase  irreversible, EC 1.3.99.11
   (S)-Dihydroorotate + O2 -> Hydrogen peroxide + Orotate  (cytosol)
   Genes: k141_1552_33 or (k141_1552_32 and k141_1552_33)

22. IMP dehydrogenase, EC 1.1.1.205
   H2O + IMP + NAD+ -> H+ + NADH + Xanthosine 5'-phosphate  (cytosol)
   Genes: k141_1910_23

23. GMP synthase, EC 6.3.5.2
   ATP + Ammonium + Xanthosine 5'-phosphate -> AMP + GMP + 2 H+ + Diphosphate  (cytosol)
   Genes: k141_2055_13 or k141_907_85

24. Guanylate kinase  GMPdATP, EC 2.7.4.8
   DATP + GMP <-> DADP + GDP  (cytosol)
   Genes: k141_71_31

25. GMP synthase, EC 6.3.5.2
   ATP + L-Glutamine + H2O + Xanthosine 5'-phosphate -> AMP + L-Glutamate + GMP + 2 H+ + Diphosphate  (cytosol)
   Genes: k141_2055_13 or k141_907_85

26. Orotidine-5'-phosphate decarboxylase, EC 4.1.1.23
   H+ + Orotidine 5'-phosphate -> CO2 + UMP  (cytosol)
   Genes: k141_1089_44

27. Phosphoribosylaminoimidazolesuccinocarboxamide synthase, EC 6.3.2.6
   5-amino-1-(5-phospho-D-ribosyl)imidazole-4-carboxylate + L-Aspartate + ATP -> (S)-2-[5-Amino-1-(5-phospho-D-ribosyl)imidazole-4-carboxamido]succinate + ADP + H+ + Phosphate  (cytosol)
   Genes: k141_1089_54

28. YUMP synthetase
   Alpha-D-Ribose 5-phosphate + Uracil <-> H2O + Pseudouridine 5 phosphate  (cytosol)
   Genes: k141_564_32 or (k141_1910_6 and k141_1988_59)

Subsystem: Purine and Pyrimidine Biosynthesis